# Metabolic pathways - Microbacterium aurugineum (part 4 of 6)
KEGG pathway maug01100
Organism: Microbacterium aurugineum (Prokaryotes > Bacteria > Actinomycetota > Microbacterium)
Genes are placed on KEGG's reference pathway by orthology. The organism may not use every step.

Further reactions
  2-Oxo-5-methyl-cis-muconate <=> 2-Hydroxy-cis-hex-2,4-dienoate. 2-Oxo-5-methyl-cis-muconate <=> 2-Hydroxy-cis-hex-2,4-dienoate + CO2 (R05374, EC 4.1.1.77). Catalysed by 2-oxo-3-hexenedioate decarboxylase: KV397_17135.
  OPC8-CoA <=> trans-2-Enoyl-OPC8-CoA. OPC8-CoA + FAD <=> trans-2-Enoyl-OPC8-CoA + FADH2 (R07888, EC 1.3.3.6). Catalysed by acyl-CoA oxidase: KV397_14480.
  3-Oxo-OPC8-CoA <=> OPC6-CoA. OPC6-CoA + Acetyl-CoA <=> CoA + 3-Oxo-OPC8-CoA (R07891, EC 2.3.1.16). Catalysed by acetyl-CoA acyltransferase: KV397_02030, KV397_07650.
  OPC6-CoA <=> trans-2-Enoyl-OPC6-CoA. OPC6-CoA + FAD <=> trans-2-Enoyl-OPC6-CoA + FADH2 (R07892, EC 1.3.3.6). Catalysed by acyl-CoA oxidase: KV397_14480.
  3-Oxo-OPC6-CoA <=> OPC4-CoA. OPC4-CoA + Acetyl-CoA <=> CoA + 3-Oxo-OPC6-CoA (R07895, EC 2.3.1.16). Catalysed by acetyl-CoA acyltransferase: KV397_02030, KV397_07650.
  OPC4-CoA <=> trans-2-Enoyl-OPC4-CoA. OPC4-CoA + FAD <=> trans-2-Enoyl-OPC4-CoA + FADH2 (R07896, EC 1.3.3.6). Catalysed by acyl-CoA oxidase: KV397_14480.
  3-Oxo-OPC4-CoA <=> (+)-7-Isojasmonic acid CoA. (+)-7-Isojasmonic acid CoA + Acetyl-CoA <=> CoA + 3-Oxo-OPC4-CoA (R07899, EC 2.3.1.16). Catalysed by acetyl-CoA acyltransferase: KV397_02030, KV397_07650.
  2-Oxoglutarate <=> L-Glutamate. L-Glutamate + NADP+ + H2O <=> 2-Oxoglutarate + Ammonia + NADPH + H+ (R00248, EC 1.4.1.13, 1.4.1.4). Catalysed by glutamate dehydrogenase (NADP+): gdhA (KV397_11290); glutamate synthase (NADPH) large chain: gltB (KV397_08085); glutamate synthase (NADPH) small chain: KV397_08090.
  D-Erythrose 4-phosphate + Glycerone phosphate <=> Sedoheptulose 1,7-bisphosphate. Sedoheptulose 1,7-bisphosphate <=> Glycerone phosphate + D-Erythrose 4-phosphate (R01829, EC 4.1.2.13). Catalysed by fructose-bisphosphate aldolase, class II: fbaA, KV397_12295, KV397_16150.
  5'-Methylthioadenosine <=> 5-Methylthio-D-ribose. 5'-Methylthioadenosine + H2O <=> Adenine + 5-Methylthio-D-ribose (R01401, EC 3.2.2.9). Catalysed by adenosylhomocysteine nucleosidase: KV397_13360.
  5'-Methylthioadenosine <=> S-Methyl-5-thio-D-ribose 1-phosphate. 5'-Methylthioadenosine + Orthophosphate <=> Adenine + S-Methyl-5-thio-D-ribose 1-phosphate (R01402, EC 2.4.2.28). Catalysed by 5'-methylthioadenosine phosphorylase: KV397_01430.
  Chorismate <=> 2-Amino-2-deoxyisochorismate. 2-Amino-2-deoxyisochorismate + L-Glutamate <=> Chorismate + L-Glutamine (R08956, EC 2.6.1.86). Catalysed by 2-amino-4-deoxychorismate synthase: KV397_09665.
  Dolichyl phosphate D-mannose + [Protein]-L-serine <=> (Man)1 (Ser/Thr)1. Dolichyl phosphate D-mannose + [Protein]-L-serine <=> Dolichyl phosphate + G13027 (R07620, EC 2.4.1.109). Catalysed by dolichyl-phosphate-mannose-protein mannosyltransferase: KV397_04990.
  5-Aminopentanoate <=> 5-Oxopentanoate. 5-Aminopentanoate + 2-Oxoglutarate <=> 5-Oxopentanoate + L-Glutamate (R02274, EC 2.6.1.48). Catalysed by 4-aminobutyrate aminotransferase / (S)-3-amino-2-methylpropionate transaminase / 5-aminovalerate transaminase: gabT, KV397_12070.
  5-Oxopentanoate <=> Glutarate. 5-Oxopentanoate + NAD+ + H2O <=> Glutarate + NADH + H+ (R02401, EC 1.2.1.20). Catalysed by succinate-semialdehyde dehydrogenase / glutarate-semialdehyde dehydrogenase: KV397_00845, KV397_03830, KV397_03835, KV397_11355.
  Glutaryl-CoA <=> Crotonoyl-CoA. Glutaryl-CoA + Electron-transferring flavoprotein <=> Crotonoyl-CoA + Reduced electron-transferring flavoprotein + CO2 (R02488, EC 1.3.8.6). Catalysed by glutaryl-CoA dehydrogenase: KV397_12065, KV397_12190.
  L-Lysine <=> D-Lysine (R00460, EC 5.1.1.10). Catalysed by amino-acid racemase: KV397_16480.
  L-2-Aminoadipate <=> 2-Oxoadipate. L-2-Aminoadipate + 2-Oxoglutarate <=> 2-Oxoadipate + L-Glutamate (R01939, EC 2.6.1.39). Catalysed by 2-aminoadipate transaminase: KV397_09195.
  D-Glycerate <=> 2-Phospho-D-glycerate. D-Glycerate + ATP <=> 2-Phospho-D-glycerate + ADP (R08572, EC 2.7.1.165). Catalysed by glycerate 2-kinase: KV397_02220, KV397_03700.
  2-Phosphoglycolate <=> Glycolate. 2-Phosphoglycolate + H2O <=> Glycolate + Orthophosphate (R01334, EC 3.1.3.18). Catalysed by phosphoglycolate phosphatase: KV397_16455.
  Glycolate + Oxygen <=> Glyoxylate + Hydrogen peroxide (R00475, EC 1.1.3.15). Catalysed by glycolate dehydrogenase FAD-linked subunit: KV397_11980.
  Glyoxylate + L-Glutamate <=> 2-Oxoglutarate + Glycine. Glycine + 2-Oxoglutarate <=> Glyoxylate + L-Glutamate (R00372, EC 2.6.1.-). Catalysed by 2-aminoadipate transaminase: KV397_09195.
  Glyoxylate <=> Glycine. L-Alanine + Glyoxylate <=> Pyruvate + Glycine (R00369, EC 2.6.1.-). Catalysed by 2-aminoadipate transaminase: KV397_09195.
  Malonyl-[acp] methyl ester <=> 3-Ketoglutaryl-[acp] methyl ester. Malonyl-[acp] methyl ester + Malonyl-[acyl-carrier protein] <=> 3-Ketoglutaryl-[acp] methyl ester + CO2 + Acyl-carrier protein (R10115, EC 2.3.1.179). Catalysed by 3-oxoacyl-[acyl-carrier-protein] synthase II: KV397_07345.
  3-Ketoglutaryl-[acp] methyl ester <=> 3-Hydroxyglutaryl-[acp] methyl ester. 3-Ketoglutaryl-[acp] methyl ester + NADPH + H+ <=> 3-Hydroxyglutaryl-[acp] methyl ester + NADP+ (R10116, EC 1.1.1.100). Catalysed by 3-oxoacyl-[acyl-carrier protein] reductase: KV397_07275, KV397_11550.
  Glutaryl-[acp] methyl ester <=> 3-Ketopimeloyl-[acp] methyl ester. Glutaryl-[acp] methyl ester + Malonyl-[acyl-carrier protein] <=> 3-Ketopimeloyl-[acp] methyl ester + CO2 + Acyl-carrier protein (R10119, EC 2.3.1.179). Catalysed by 3-oxoacyl-[acyl-carrier-protein] synthase II: KV397_07345.
  3-Ketopimeloyl-[acp] methyl ester <=> 3-Hydroxypimeloyl-[acp] methyl ester. 3-Ketopimeloyl-[acp] methyl ester + NADPH + H+ <=> 3-Hydroxypimeloyl-[acp] methyl ester + NADP+ (R10120, EC 1.1.1.100). Catalysed by 3-oxoacyl-[acyl-carrier protein] reductase: KV397_07275, KV397_11550.
  4-Amino-5-hydroxymethyl-2-methylpyrimidine diphosphate + 2-(2-Carboxy-4-methylthiazol-5-yl)ethyl phosphate <=> Thiamin monophosphate. 4-Amino-5-hydroxymethyl-2-methylpyrimidine diphosphate + 2-(2-Carboxy-4-methylthiazol-5-yl)ethyl phosphate <=> Thiamin monophosphate + Diphosphate + CO2 (R10712, EC 2.5.1.3). Catalysed by hydroxymethylpyrimidine kinase / phosphomethylpyrimidine kinase / thiamine-phosphate diphosphorylase: KV397_05705.
  Thiamin monophosphate <=> Thiamin diphosphate. ATP + Thiamin monophosphate <=> ADP + Thiamin diphosphate (R00617, EC 2.7.4.16). Catalysed by thiamine-monophosphate kinase: thiL (KV397_08910).
  2-Methoxy-6-all-trans-polyprenyl-1,4-benzoquinol <=> 5-Methoxy-2-methyl-3-(all-trans-polyprenyl)benzene-1,4-diol. S-Adenosyl-L-methionine + 2-Methoxy-6-all-trans-polyprenyl-1,4-benzoquinol <=> S-Adenosyl-L-homocysteine + 5-Methoxy-2-methyl-3-(all-trans-polyprenyl)benzene-1,4-diol (R09737, EC 2.1.1.201). Catalysed by demethylmenaquinone methyltransferase / 2-methoxy-6-polyprenyl-1,4-benzoquinol methylase: KV397_03395.
  UDP-glucose <=> UDP-glucuronate. UDP-glucose + H2O + 2 NAD+ <=> UDP-glucuronate + 2 NADH + 2 H+ (R00286, EC 1.1.1.22). Catalysed by UDPglucose 6-dehydrogenase: KV397_09415.
  Xylitol <=> D-Xylulose. Xylitol + NAD+ <=> D-Xylulose + NADH + H+ (R01896, EC 1.1.1.14). Catalysed by L-iditol 2-dehydrogenase: KV397_15355.
  D-Xylulose <=> D-Xylulose 5-phosphate. ATP + D-Xylulose <=> ADP + D-Xylulose 5-phosphate (R01639, EC 2.7.1.17). Catalysed by xylulokinase: KV397_01020, xylB (KV397_01915), xylB (KV397_02690), KV397_14855, KV397_16530.
  trans-Cinnamate <=> cis-3-(3-Carboxyethenyl)-3,5-cyclohexadiene-1,2-diol. trans-Cinnamate + Oxygen + NADH + H+ <=> cis-3-(3-Carboxyethenyl)-3,5-cyclohexadiene-1,2-diol + NAD+ (R06783, EC 1.14.12.19). Catalysed by 3-phenylpropionate/trans-cinnamate dioxygenase ferredoxin component: KV397_07185.
  (GlcA)2 (GlcNAc)2 (S)2 <=> (GlcA)2 (GlcNAc)1 (S)2. G13038 + H2O <=> G13039 + N-Acetyl-D-glucosamine (R07816, EC 3.2.1.50). Catalysed by alpha-N-acetylglucosaminidase: KV397_00405.
  L-Galactose <=> L-Galactono-1,4-lactone. L-Galactose + NAD+ <=> L-Galactono-1,4-lactone + NADH + H+ (R07675, EC 1.1.1.122). Catalysed by D-threo-aldose 1-dehydrogenase: KV397_01870.
  Isopenicillin N <=> Penicillin N (R04147, EC 5.1.1.17). Catalysed by isopenicillin-N epimerase: KV397_01800.
  Oxaloacetate <=> L-Aspartate. L-Aspartate + 2-Oxoglutarate <=> Oxaloacetate + L-Glutamate (R00355, EC 2.6.1.1). Catalysed by aspartate aminotransferase: KV397_03725.
  Pyruvate <=> L-Alanine. L-Alanine + 2-Oxoglutarate <=> Pyruvate + L-Glutamate (R00258, EC 2.6.1.2). Catalysed by alanine-synthesizing transaminase: KV397_10260.
  (6Z,9Z,12Z,15Z,18Z,21Z)-Tetracosahexaenoyl-CoA => (2E,6Z,9Z,12Z,15Z,18Z,21Z)-Tetracosaheptaenoyl-CoA. (6Z,9Z,12Z,15Z,18Z,21Z)-Tetracosahexaenoyl-CoA + Oxygen <=> (2E,6Z,9Z,12Z,15Z,18Z,21Z)-Tetracosaheptaenoyl-CoA + Hydrogen peroxide (R07934, EC 1.3.3.6). Catalysed by acyl-CoA oxidase: KV397_14480.
  (6Z,9Z,12Z,15Z,18Z)-Tetracosapentaenoyl-CoA => (2E,6Z,9Z,12Z,15Z,18Z)-Tetracosahexaenoyl-CoA. (6Z,9Z,12Z,15Z,18Z)-Tetracosapentaenoyl-CoA + Oxygen <=> (2E,6Z,9Z,12Z,15Z,18Z)-Tetracosahexaenoyl-CoA + Hydrogen peroxide (R07950, EC 1.3.3.6). Catalysed by acyl-CoA oxidase: KV397_14480.
  Anthraniloyl-CoA <=> 2-Methylquinolin-4-ol. Anthraniloyl-CoA + 2 Malonyl-CoA <=> 2-Methylquinolin-4-ol + 3 CO2 + 3 CoA (R12049, EC 2.3.1.-). Catalysed by acyl carrier protein: KV397_07350.
  Indoleglycerol phosphate <=> Indole. Indoleglycerol phosphate <=> Indole + D-Glyceraldehyde 3-phosphate (R02340, EC 4.2.1.20). Catalysed by tryptophan synthase alpha chain: trpA; tryptophan synthase beta chain: trpB.
  Acetate <=> Acetyl-CoA. ATP + Acetate + CoA <=> AMP + Diphosphate + Acetyl-CoA (R00235, EC 6.2.1.1). Catalysed by acetyl-CoA synthetase: KV397_00330, acs (KV397_04190), acs (KV397_06455).
  5,10-Methylenetetrahydrofolate <=> 5-Methyltetrahydrofolate. 5-Methyltetrahydrofolate + NAD+ <=> 5,10-Methylenetetrahydrofolate + NADH + H+ (R07168, EC 1.5.1.54). Catalysed by methylenetetrahydrofolate reductase (NADH): KV397_05580.
  2-Oxo-3-hydroxy-4-phosphobutanoate <=> O-Phospho-4-hydroxy-L-threonine. O-Phospho-4-hydroxy-L-threonine + 2-Oxoglutarate <=> 2-Oxo-3-hydroxy-4-phosphobutanoate + L-Glutamate (R05085, EC 2.6.1.52). Catalysed by phosphoserine aminotransferase: serC.
  Pyridoxine phosphate <=> Pyridoxal phosphate. Pyridoxine phosphate + Oxygen <=> Hydrogen peroxide + Pyridoxal phosphate (R00278, EC 1.4.3.5). Catalysed by pyridoxamine 5'-phosphate oxidase: KV397_07245.
  O-Phospho-L-serine <=> N-[(2S)-2-Amino-2-carboxyethyl]-L-glutamate. O-Phospho-L-serine + L-Glutamate <=> N-[(2S)-2-Amino-2-carboxyethyl]-L-glutamate + Orthophosphate (R11705, EC 2.5.1.140). Catalysed by N-(2-amino-2-carboxyethyl)-L-glutamate synthase: sbnA (KV397_00140).
  Thiamin monophosphate <=> Thiamine. Thiamin monophosphate + H2O <=> Thiamine + Orthophosphate (R02135, EC 3.1.3.100). Catalysed by ribosome biogenesis GTPase / thiamine phosphate phosphatase: rsgA (KV397_10210).
  UDP-N-acetyl-alpha-D-glucosamine <=> UDP-2-acetamido-2,6-dideoxy-beta-L-arabino-hexos-4-ulose. UDP-N-acetyl-alpha-D-glucosamine <=> UDP-2-acetamido-2,6-dideoxy-beta-L-arabino-hexos-4-ulose + H2O (R09697, EC 4.2.1.115). Catalysed by UDP-N-acetylglucosamine 4,6-dehydratase: pseB (KV397_10545).
  2-trans,6-trans-Farnesal <=> Farnesoic acid. 2-trans,6-trans-Farnesal + NAD+ + H2O <=> Farnesoic acid + NADH + H+ (R08146, EC 1.2.1.3). Catalysed by aldehyde dehydrogenase (NAD+): KV397_06595, KV397_16505.
  L-Threonine <=> 2-Oxobutanoate. L-Threonine <=> 2-Oxobutanoate + Ammonia (R00996, EC 4.3.1.19). Catalysed by threonine dehydratase: ilvA (KV397_11155).
  (Gal)1 (GlcNAc)2 (S)1 <=> (Gal)1 (GlcNAc)1 (S)1. G13074 + H2O <=> G01391 + N-Acetyl-D-glucosamine (R07809, EC 3.2.1.52). Catalysed by hexosaminidase: KV397_11960.
  (Gal)1 (GlcNAc)2 (S)2 <=> (Gal)1 (GlcNAc)1 (S)1. G13073 + H2O <=> G01391 + N-Acetyl-D-glucosamine 6-sulfate (R07810, EC 3.2.1.52). Catalysed by hexosaminidase: KV397_11960.
  S-Adenosyl-L-homocysteine <=> S-Ribosyl-L-homocysteine. S-Adenosyl-L-homocysteine + H2O <=> S-Ribosyl-L-homocysteine + Adenine (R00194, EC 3.2.2.9). Catalysed by adenosylhomocysteine nucleosidase: KV397_13360.
  Very-long-chain acyl-CoA <=> Very-long-chain alpha-carboxyacyl-CoA. ATP + Very-long-chain acyl-CoA + HCO3- <=> ADP + Orthophosphate + Very-long-chain alpha-carboxyacyl-CoA (R13256, EC 6.4.1.-). Catalysed by acetyl-CoA/propionyl-CoA/long-chain acyl-CoA carboxylase, biotin carboxylase, biotin carboxyl carrier protein: KV397_05345, KV397_14930; propionyl-CoA/long-chain acyl-CoA carboxylase carboxyl transferase subunit: KV397_05385.
  (2R)-O-Phospho-3-sulfolactate <=> (2R)-3-Sulfolactate. (2R)-O-Phospho-3-sulfolactate + H2O <=> (2R)-3-Sulfolactate + Orthophosphate (R05789, EC 3.1.3.71). Catalysed by 2-phosphosulfolactate phosphatase: KV397_13050.
  (2R)-3-Sulfolactate <=> 3-Sulfopyruvate. (2R)-3-Sulfolactate + NAD+ <=> 3-Sulfopyruvate + NADH + H+ (R07136, EC 1.1.1.37). Catalysed by malate dehydrogenase: KV397_14325.
  L-Arginine <=> L-Ornithine + Urea. L-Arginine + H2O <=> L-Ornithine + Urea (R00551, EC 3.5.3.1). Catalysed by arginase: KV397_08155, KV397_10055.
  Propanoyl-CoA <=> Propenoyl-CoA. Propanoyl-CoA + Oxygen <=> Propenoyl-CoA + Hydrogen peroxide (R12356, EC 1.3.3.6). Catalysed by acyl-CoA oxidase: KV397_14480.
  3-Oxopropanoate <=> Acetyl-CoA. 3-Oxopropanoate + CoA + NAD+ <=> Acetyl-CoA + CO2 + NADH + H+ (R00705, EC 1.2.1.18, 1.2.1.27). Catalysed by malonate-semialdehyde dehydrogenase (acetylating) / methylmalonate-semialdehyde dehydrogenase: KV397_01730, KV397_01980, KV397_04755.
  3-Oxopropanoate <=> Acetyl-CoA. 3-Oxopropanoate + CoA + NADP+ <=> Acetyl-CoA + CO2 + NADPH + H+ (R00706, EC 1.2.1.18). Catalysed by malonate-semialdehyde dehydrogenase (acetylating) / methylmalonate-semialdehyde dehydrogenase: KV397_01730, KV397_01980, KV397_04755.
  O-Phospho-L-homoserine <=> L-Threonine. O-Phospho-L-homoserine + H2O <=> L-Threonine + Orthophosphate (R01466, EC 4.2.3.1). Catalysed by threonine synthase: thrC (KV397_13490).
  2-Hydroxy-5-carboxymethylmuconate semialdehyde <=> 5-Carboxymethyl-2-hydroxymuconate. 2-Hydroxy-5-carboxymethylmuconate semialdehyde + NAD+ + H2O <=> 5-Carboxymethyl-2-hydroxymuconate + NADH + H+ (R04418, EC 1.2.1.60). Catalysed by 5-carboxymethyl-2-hydroxymuconic-semialdehyde dehydrogenase: hpaE (KV397_11915).
  L-Ribulose 5-phosphate <=> D-Xylulose 5-phosphate (R05850, EC 5.1.3.4). Catalysed by L-ribulose-5-phosphate 4-epimerase: KV397_02665.
  Acetoacetate <=> (R)-3-Hydroxybutanoate. (R)-3-Hydroxybutanoate + NAD+ <=> Acetoacetate + NADH + H+ (R01361, EC 1.1.1.30). Catalysed by 3-hydroxybutyrate dehydrogenase: KV397_17010.
  L-Serine <=> Pyruvate. L-Serine <=> Pyruvate + Ammonia (R00220, EC 4.3.1.17, 4.3.1.19). Catalysed by L-serine dehydratase: KV397_13820; threonine dehydratase: ilvA.
  3-Aminopropanal <=> beta-Alanine. 3-Aminopropanal + NAD+ + H2O <=> beta-Alanine + NADH + H+ (R00904, EC 1.2.1.3). Catalysed by aldehyde dehydrogenase (NAD+): KV397_06595, KV397_16505.
  L-Glutamate + L-Cysteine <=> gamma-L-Glutamyl-L-cysteine. ATP + L-Glutamate + L-Cysteine <=> ADP + Orthophosphate + gamma-L-Glutamyl-L-cysteine (R00894, EC 6.3.2.2). Catalysed by glutamate---cysteine ligase / carboxylate-amine ligase: KV397_02875, KV397_08785.
  UDP-2-acetamido-3-amino-2,3-dideoxy-alpha-D-glucuronate <=> UDP-2,3-diacetamido-2,3-dideoxy-alpha-D-glucuronate. Acetyl-CoA + UDP-2-acetamido-3-amino-2,3-dideoxy-alpha-D-glucuronate <=> CoA + UDP-2,3-diacetamido-2,3-dideoxy-alpha-D-glucuronate (R10100, EC 2.3.1.201). Catalysed by UDP-2-acetamido-3-amino-2,3-dideoxy-glucuronate N-acetyltransferase: KV397_10495.
  1D-myo-Inositol 3-phosphate <=> myo-Inositol. 1D-myo-Inositol 3-phosphate + H2O <=> myo-Inositol + Orthophosphate (R01187, EC 3.1.3.25). Catalysed by myo-inositol-1(or 4)-monophosphatase: KV397_12900, KV397_14840.
  N4-Acetylaminobutanal <=> 4-Acetamidobutanoate. N4-Acetylaminobutanal + NAD+ + H2O <=> 4-Acetamidobutanoate + NADH + H+ (R05050, EC 1.2.1.3). Catalysed by aldehyde dehydrogenase (NAD+): KV397_06595, KV397_16505.
  gamma-Glutamyl-gamma-aminobutyraldehyde <=> 4-(L-gamma-Glutamylamino)butanoate. gamma-Glutamyl-gamma-aminobutyraldehyde + NAD+ + H2O <=> 4-(L-gamma-Glutamylamino)butanoate + NADH + H+ (R07417, EC 1.2.1.99). Catalysed by 4-(gamma-glutamylamino)butanal dehydrogenase: KV397_16920.
  gamma-Glutamyl-gamma-aminobutyraldehyde <=> 4-(L-gamma-Glutamylamino)butanoate. gamma-Glutamyl-gamma-aminobutyraldehyde + NADP+ + H2O <=> 4-(L-gamma-Glutamylamino)butanoate + NADPH + H+ (R07418, EC 1.2.1.99). Catalysed by 4-(gamma-glutamylamino)butanal dehydrogenase: KV397_16920.
  1-Acyl-sn-glycerol 3-phosphate <=> Phosphatidate. Phosphatidate + CoA <=> 1-Acyl-sn-glycerol 3-phosphate + Acyl-CoA (R02241, EC 2.3.1.51). Catalysed by 1-acyl-sn-glycerol-3-phosphate acyltransferase: KV397_06190, KV397_09710.
  2,5-Dioxopentanoate <=> 2-Oxoglutarate. 2,5-Dioxopentanoate + NADP+ + H2O <=> 2-Oxoglutarate + NADPH + H+ (R00264, EC 1.2.1.3). Catalysed by aldehyde dehydrogenase (NAD+): KV397_06595, KV397_16505.
  1,6-Anhydro-N-acetyl-beta-muramate <=> N-Acetylmuramic acid 6-phosphate. ATP + 1,6-Anhydro-N-acetyl-beta-muramate + H2O <=> ADP + N-Acetylmuramic acid 6-phosphate (R12755, EC 2.7.1.170). Catalysed by anhydro-N-acetylmuramic acid kinase: KV397_01315.
  Phosphatidate <=> CDP-diacylglycerol. CTP + Phosphatidate <=> Diphosphate + CDP-diacylglycerol (R01799, EC 2.7.7.41). Catalysed by phosphatidate cytidylyltransferase: KV397_08680.
  L-Ornithine <=> D-Ornithine (R00672, EC 5.1.1.10). Catalysed by amino-acid racemase: KV397_16480.
  L-Arogenate <=> L-Phenylalanine. L-Arogenate <=> L-Phenylalanine + H2O + CO2 (R00691, EC 4.2.1.51). Catalysed by prephenate dehydratase: pheA.
  Betaine aldehyde <=> Betaine. Betaine aldehyde + NAD+ + H2O <=> Betaine + NADH + 2 H+ (R02565, EC 1.2.1.8). Catalysed by betaine-aldehyde dehydrogenase: KV397_02150.
  Betaine aldehyde <=> Betaine. Betaine aldehyde + NADP+ + H2O <=> Betaine + NADPH + 2 H+ (R02566, EC 1.2.1.8). Catalysed by betaine-aldehyde dehydrogenase: KV397_02150.
  Nitrite <=> Ammonia. Ammonia + 3 NAD+ + 2 H2O <=> Nitrite + 3 NADH + 3 H+ (R00787, EC 1.7.1.15). Catalysed by nitrite reductase (NADH) large subunit: KV397_07875.
  Starch <=> D-Glucose 1-phosphate. Starch + Orthophosphate <=> Amylose + D-Glucose 1-phosphate (R02111, EC 2.4.1.1). Catalysed by glycogen debranching enzyme: glgX (KV397_08630).
  D-Glucose 1-phosphate <=> D-Glucose 6-phosphate (R08639, EC 5.4.2.2). Catalysed by phosphoglucomutase: pgm.
  UDP-alpha-D-galactose <=> UDP-alpha-D-galactofuranose (R00505, EC 5.4.99.9). Catalysed by UDP-galactopyranose mutase: glf (KV397_10430).
  Hexadecanoic acid <=> Palmitoyl-CoA. ATP + Hexadecanoic acid + CoA <=> AMP + Palmitoyl-CoA + Diphosphate (R01280, EC 6.2.1.3). Catalysed by long-chain-fatty-acid---CoA ligase: KV397_06185, KV397_08590.
  D-Ribose 5-phosphate <=> 5-Phospho-alpha-D-ribose 1-diphosphate. ATP + D-Ribose 5-phosphate <=> AMP + 5-Phospho-alpha-D-ribose 1-diphosphate (R01049, EC 2.7.6.1). Catalysed by ribose-phosphate pyrophosphokinase: KV397_05115.
  D-Ribose 5-phosphate + D-Glyceraldehyde 3-phosphate + L-Glutamine <=> Pyridoxal phosphate. D-Ribose 5-phosphate + D-Glyceraldehyde 3-phosphate + L-Glutamine <=> Pyridoxal phosphate + L-Glutamate + 3 H2O + Orthophosphate (R10089, EC 4.3.3.6). Catalysed by pyridoxal 5'-phosphate synthase pdxS subunit: pdxS (KV397_07805); pyridoxal 5'-phosphate synthase pdxT subunit: pdxT (KV397_07810).
  2-Oxoadipate <=> Glutaryl-CoA. 2-Oxoadipate + CoA + NAD+ <=> Glutaryl-CoA + CO2 + NADH + H+ (R01933, EC 1.2.1.-). Catalysed by dihydrolipoyl dehydrogenase: lpdA.
  3-Dehydroshikimate <=> 3,4-Dihydroxybenzoate. 3-Dehydroshikimate <=> 3,4-Dihydroxybenzoate + H2O (R01627, EC 4.2.1.118). Catalysed by 3-dehydroshikimate dehydratase: KV397_17330.
  Malonyl-[acyl-carrier protein] + Hexadecanoyl-[acp] <=> 3-Oxostearoyl-[acp]. Hexadecanoyl-[acp] + Malonyl-[acyl-carrier protein] <=> 3-Oxostearoyl-[acp] + Acyl-carrier protein + CO2 (R07762, EC 2.3.1.179). Catalysed by 3-oxoacyl-[acyl-carrier-protein] synthase II: KV397_07345.
  3-Oxostearoyl-[acp] <=> (3R)-3-Hydroxyoctadecanoyl-[acyl-carrier protein]. 3-Oxostearoyl-[acp] + NADPH + H+ <=> (3R)-3-Hydroxyoctadecanoyl-[acyl-carrier protein] + NADP+ (R07763, EC 1.1.1.100). Catalysed by 3-oxoacyl-[acyl-carrier protein] reductase: KV397_07275, KV397_11550.
  Octanoic acid <=> [Lipoyl-carrier protein E2]-N6-octanoyl-L-lysine. ATP + Octanoic acid + Lipoyl-carrier protein E2 <=> [Lipoyl-carrier protein E2]-N6-octanoyl-L-lysine + AMP + Diphosphate (R12429, EC 6.3.1.20). Catalysed by lipoate---protein ligase: KV397_02110.
  CoA <=> Acyl-carrier protein. CoA + Apo-[acyl-carrier protein] <=> Adenosine 3',5'-bisphosphate + Acyl-carrier protein (R01625, EC 2.7.8.7). Catalysed by holo-[acyl-carrier protein] synthase: KV397_12715; enterobactin synthetase component D / holo-[acyl-carrier protein] synthase: KV397_00180.
  Acetoacetyl-CoA <=> Acetoacetate. Succinyl-CoA + Acetoacetate <=> Succinate + Acetoacetyl-CoA (R00410, EC 2.8.3.5). Catalysed by 3-oxoacid CoA-transferase subunit A: KV397_09215; 3-oxoacid CoA-transferase subunit B: KV397_09210.
  Acetoacetyl-CoA <=> (S)-3-Hydroxybutanoyl-CoA. (S)-3-Hydroxybutanoyl-CoA + NADP+ <=> Acetoacetyl-CoA + NADPH + H+ (R01976, EC 1.1.1.157). Catalysed by 3-hydroxybutyryl-CoA dehydrogenase: KV397_03205, KV397_11740.
  3-Oxopropanoate <=> beta-Alanine. beta-Alanine + 2-Oxoglutarate <=> 3-Oxopropanoate + L-Glutamate (R00908, EC 2.6.1.19, 2.6.1.55). Catalysed by 4-aminobutyrate aminotransferase / (S)-3-amino-2-methylpropionate transaminase / 5-aminovalerate transaminase: gabT, KV397_12070; taurine---2-oxoglutarate transaminase: KV397_04750.
  Propanoyl-CoA <=> Propanoyl phosphate. Propanoyl-CoA + Orthophosphate <=> Propanoyl phosphate + CoA (R00921, EC 2.3.1.8). Catalysed by phosphate acetyltransferase: pta.
  Propanoyl-CoA <=> 2-Methylacetoacetyl-CoA. Propanoyl-CoA + Acetyl-CoA <=> CoA + 2-Methylacetoacetyl-CoA (R00927, EC 2.3.1.16). Catalysed by acetyl-CoA acyltransferase: KV397_02030, KV397_07650.
  Propanoyl-CoA <=> Enzyme N6-(S-propyldihydrolipoyl)lysine. Propanoyl-CoA + Enzyme N6-(dihydrolipoyl)lysine <=> CoA + Enzyme N6-(S-propyldihydrolipoyl)lysine (R10998, EC 2.3.1.168). Catalysed by 2-oxoisovalerate dehydrogenase E2 component (dihydrolipoyl transacylase): KV397_00495, KV397_08385, KV397_11720.
  Fumarate <=> L-Aspartate. L-Aspartate <=> Fumarate + Ammonia (R00490, EC 4.3.1.1). Catalysed by aspartate ammonia-lyase: KV397_09515.
  L-Glutamate <=> L-Glutamine. L-Glutamine + H2O <=> L-Glutamate + Ammonia (R00256, EC 3.5.1.2, 6.3.5.5). Catalysed by carbamoyl-phosphate synthase large subunit: carB, KV397_12370; carbamoyl-phosphate synthase small subunit: carA; phosphoribosylformylglycinamidine synthase subunit PurQ / glutaminase: purQ.
  L-Glutamate <=> D-Glutamate (R00260, EC 5.1.1.3). Catalysed by glutamate racemase: murI (KV397_05420).
  2-Oxoglutarate <=> L-Glutamate. 2 L-Glutamate + NADP+ <=> L-Glutamine + 2-Oxoglutarate + NADPH + H+ (R00114, EC 1.4.1.13). Catalysed by glutamate synthase (NADPH) large chain: gltB; glutamate synthase (NADPH) small chain: KV397_08090.
  L-Glutamate <=> (S)-1-Pyrroline-5-carboxylate. (S)-1-Pyrroline-5-carboxylate + NAD+ + 2 H2O <=> L-Glutamate + NADH + H+ (R00707, EC 1.2.1.88). Catalysed by RHH-type transcriptional regulator, proline utilization regulon repressor / proline dehydrogenase / delta 1-pyrroline-5-carboxylate dehydrogenase: KV397_01215, KV397_02055.
  (4R)-4-Hydroxy-2-oxoglutarate <=> L-erythro-4-Hydroxyglutamate. L-erythro-4-Hydroxyglutamate + 2-Oxoglutarate <=> (4R)-4-Hydroxy-2-oxoglutarate + L-Glutamate (R05052, EC 2.6.1.1). Catalysed by aspartate aminotransferase: KV397_03725.
  L-erythro-4-Hydroxyglutamate <=> L-1-Pyrroline-3-hydroxy-5-carboxylate. L-1-Pyrroline-3-hydroxy-5-carboxylate + NAD+ + 2 H2O <=> L-erythro-4-Hydroxyglutamate + NADH + H+ (R04444, EC 1.2.1.88). Catalysed by RHH-type transcriptional regulator, proline utilization regulon repressor / proline dehydrogenase / delta 1-pyrroline-5-carboxylate dehydrogenase: KV397_01215, KV397_02055.
  L-erythro-4-Hydroxyglutamate <=> L-1-Pyrroline-3-hydroxy-5-carboxylate. L-1-Pyrroline-3-hydroxy-5-carboxylate + NADP+ + 2 H2O <=> L-erythro-4-Hydroxyglutamate + NADPH + H+ (R04445, EC 1.2.1.88). Catalysed by RHH-type transcriptional regulator, proline utilization regulon repressor / proline dehydrogenase / delta 1-pyrroline-5-carboxylate dehydrogenase: KV397_01215, KV397_02055.
  L-erythro-4-Hydroxyglutamate <=> L-4-Hydroxyglutamate semialdehyde. L-erythro-4-Hydroxyglutamate + NADH + H+ <=> L-4-Hydroxyglutamate semialdehyde + NAD+ + H2O (R05051, EC 1.2.1.88). Catalysed by RHH-type transcriptional regulator, proline utilization regulon repressor / proline dehydrogenase / delta 1-pyrroline-5-carboxylate dehydrogenase: KV397_01215, KV397_02055.
  Glyoxylate <=> Glycolate. Glycolate + Acceptor <=> Glyoxylate + Reduced acceptor (R00476, EC 1.1.99.14). Catalysed by glycolate dehydrogenase FAD-linked subunit: KV397_11980.
  Pyridoxine <=> Pyridoxine phosphate. ATP + Pyridoxine <=> ADP + Pyridoxine phosphate (R01909, EC 2.7.1.35). Catalysed by pyridoxine kinase: pdxY (KV397_07795).
  Hydroxypyruvate <=> 2-Hydroxy-3-oxopropanoate (R01394, EC 5.3.1.22). Catalysed by hydroxypyruvate isomerase: KV397_14710.
  Glycine <=> L-2-Amino-3-oxobutanoic acid. Acetyl-CoA + Glycine <=> CoA + L-2-Amino-3-oxobutanoic acid (R00371, EC 2.3.1.29). Catalysed by glycine C-acetyltransferase: KV397_06625.
  Glycine <=> L-Threonine. L-Threonine <=> Glycine + Acetaldehyde (R00751, EC 4.1.2.48). Catalysed by threonine aldolase: KV397_03220.
  L-Threonine <=> L-2-Amino-3-oxobutanoic acid. L-Threonine + NAD+ <=> L-2-Amino-3-oxobutanoic acid + NADH + H+ (R01465, EC 1.1.1.103). Catalysed by threonine 3-dehydrogenase: tdh (KV397_06620).
  (S)-Lactate <=> Acetate. (S)-Lactate + Oxygen <=> Acetate + CO2 + H2O (R00319, EC 1.13.12.4). Catalysed by lactate 2-monooxygenase: KV397_01470.
  Acetate <=> Acetyl adenylate. ATP + Acetate <=> Diphosphate + Acetyl adenylate (R00316, EC 6.2.1.1). Catalysed by acetyl-CoA synthetase: KV397_00330, acs.
  Acetyl adenylate <=> Acetyl-CoA. Acetyl adenylate + CoA <=> AMP + Acetyl-CoA (R00236, EC 6.2.1.1). Catalysed by acetyl-CoA synthetase: KV397_00330, acs.
  Acetaldehyde <=> Acetate. Acetaldehyde + NAD+ + H2O <=> Acetate + NADH + H+ (R00710, EC 1.2.1.3). Catalysed by aldehyde dehydrogenase (NAD+): KV397_06595, KV397_16505.
  Acetaldehyde <=> Acetate. Acetaldehyde + NADP+ + H2O <=> Acetate + NADPH + H+ (R00711, EC 1.2.1.-). Catalysed by aldehyde dehydrogenase: KV397_16950.
  Pyruvate <=> Acetyl-CoA. Pyruvate + CoA + NAD+ <=> Acetyl-CoA + CO2 + NADH + H+ (R00209, EC 1.2.1.104). Catalysed by pyruvate dehydrogenase E1 component: aceE (KV397_07370); dihydrolipoyl dehydrogenase: lpdA; pyruvate dehydrogenase E2 component (dihydrolipoyllysine-residue acetyltransferase): sucB (KV397_07500).
  Pyruvate <=> (R)-Lactate. (R)-Lactate + Acceptor <=> Pyruvate + Reduced acceptor (R00297, EC 1.1.99.6). Catalysed by D-lactate dehydrogenase: KV397_09115.
  Pyruvate <=> (S)-Lactate. (S)-Lactate + NAD+ <=> Pyruvate + NADH + H+ (R00703, EC 1.1.1.27). Catalysed by L-lactate dehydrogenase: KV397_07395.
  Pyruvate <=> L-Cysteine. L-Cysteine + H2O <=> Hydrogen sulfide + Pyruvate + Ammonia (R00782, EC 4.4.1.13, 4.4.1.28). Catalysed by cysteine-S-conjugate beta-lyase: KV397_07200; L-cysteine desulfidase: KV397_01820.
  L-Cystine <=> Thiocysteine. L-Cystine + H2O <=> Pyruvate + Ammonia + Thiocysteine (R02408, EC 4.4.1.13). Catalysed by cysteine-S-conjugate beta-lyase: KV397_07200.
  L-Cysteate <=> 3-Sulfopyruvate. L-Cysteate + 2-Oxoglutarate <=> 3-Sulfopyruvate + L-Glutamate (R02433, EC 2.6.1.1). Catalysed by aspartate aminotransferase: KV397_03725.
  D-Alanine <=> D-Alanyl-D-alanine. ATP + 2 D-Alanine <=> ADP + Orthophosphate + D-Alanyl-D-alanine (R01150, EC 6.3.2.4). Catalysed by D-alanine-D-alanine ligase: KV397_08920, KV397_15330.
  Pyruvate <=> Mercaptopyruvate. Mercaptopyruvate + Thioredoxin <=> Hydrogen sulfide + Pyruvate + Thioredoxin disulfide (R03105, EC 2.8.1.2). Catalysed by thiosulfate/3-mercaptopyruvate sulfurtransferase: KV397_00380, KV397_07675.
  L-Cysteine <=> D-Cysteine (R00903, EC 5.1.1.10). Catalysed by amino-acid racemase: KV397_16480.
  Pyruvate <=> Acetate. Pyruvate + Ubiquinone + H2O <=> Acetate + Ubiquinol + CO2 (R03145, EC 1.2.5.1). Catalysed by pyruvate dehydrogenase (quinone): poxB (KV397_03845).
  3-Sulfinylpyruvate <=> 3-Sulfino-L-alanine. 3-Sulfino-L-alanine + 2-Oxoglutarate <=> 3-Sulfinylpyruvate + L-Glutamate (R02619, EC 2.6.1.1). Catalysed by aspartate aminotransferase: KV397_03725.
  L-Cysteine + [Enzyme]-cysteine <=> [Enzyme]-S-sulfanylcysteine. [Enzyme]-cysteine + L-Cysteine <=> [Enzyme]-S-sulfanylcysteine + L-Alanine (R07460, EC 2.8.1.7). Catalysed by cysteine desulfurase: KV397_08625, KV397_10935.
  3-Sulfino-L-alanine <=> Hypotaurine. 3-Sulfino-L-alanine <=> Hypotaurine + CO2 (R02466, EC 4.1.1.15). Catalysed by glutamate decarboxylase: KV397_01640.
  Taurine <=> L-Cysteate. L-Cysteate <=> Taurine + CO2 (R01682, EC 4.1.1.15). Catalysed by glutamate decarboxylase: KV397_01640.
  Taurine <=> Sulfoacetaldehyde. Taurine + 2-Oxoglutarate <=> Sulfoacetaldehyde + L-Glutamate (R01684, EC 2.6.1.55). Catalysed by taurine---2-oxoglutarate transaminase: KV397_04750.
  Mercaptopyruvate <=> L-Cysteine. L-Cysteine + 2-Oxoglutarate <=> Mercaptopyruvate + Glutamate (R00896, EC 2.6.1.1). Catalysed by aspartate aminotransferase: KV397_03725.
  Phosphoenolpyruvate <=> Pyruvate. Nucleoside triphosphate + Pyruvate <=> NDP + Phosphoenolpyruvate (R02320, EC 2.7.1.40). Catalysed by pyruvate kinase: pyk.
  Phosphoenolpyruvate <=> Enolpyruvoyl-2-diphospho-5'-guanosine. Phosphoenolpyruvate + GTP <=> Enolpyruvoyl-2-diphospho-5'-guanosine + Diphosphate (R12646, EC 2.7.7.105). Catalysed by 2-phospho-L-lactate/phosphoenolpyruvate guanylyltransferase: cofC.
  Enolpyruvoyl-2-diphospho-5'-guanosine <=> Dehydro coenzyme F420-0. Enolpyruvoyl-2-diphospho-5'-guanosine + 7,8-Didemethyl-8-hydroxy-5-deazariboflavin <=> GMP + Dehydro coenzyme F420-0 (R12648, EC 2.7.8.28). Catalysed by LPPG:FO 2-phospho-L-lactate transferase: cofD.
  Dehydro coenzyme F420-0 <=> Coenzyme F420-0. Coenzyme F420-0 + FMN <=> Dehydro coenzyme F420-0 + Reduced FMN (R12720, EC 1.3.8.17). Catalysed by dehydro coenzyme F420 reductase / coenzyme F420-0:L-glutamate ligase / coenzyme F420-1:gamma-L-glutamate ligase: cofE.
  Oxaloacetate <=> L-Aspartate. L-Aspartate + H2O + Oxygen <=> Oxaloacetate + Ammonia + Hydrogen peroxide (R00357, EC 1.4.3.16). Catalysed by L-aspartate oxidase: nadB.
  2-Oxoglutarate <=> Succinyl-CoA. 2-Oxoglutarate + CoA + NAD+ <=> Succinyl-CoA + CO2 + NADH + H+ (R08549, EC 1.2.1.105). Catalysed by dihydrolipoyl dehydrogenase: lpdA; multifunctional 2-oxoglutarate metabolism enzyme: KV397_10185.
  D-Glutamate <=> D-Glutamine. D-Glutamine + H2O <=> D-Glutamate + Ammonia (R01579, EC 3.5.1.2). Catalysed by phosphoribosylformylglycinamidine synthase subunit PurQ / glutaminase: purQ.
  L-Glutamine <=> D-Glutamine (R00579, EC 5.1.1.10). Catalysed by amino-acid racemase: KV397_16480.
  Succinate semialdehyde <=> 2,4-Dihydroxyhept-2-enedioate. Succinate semialdehyde + Pyruvate <=> 2,4-Dihydroxyhept-2-enedioate (R01647, EC 4.1.2.52). Catalysed by 4-hydroxy-2-oxoheptanedioate aldolase: KV397_11930.
  2-Methylpropanoyl-CoA <=> 2-Methylprop-2-enoyl-CoA. 2-Methylpropanoyl-CoA + Acceptor <=> 2-Methylprop-2-enoyl-CoA + Reduced acceptor (R02661, EC 1.3.8.5, 1.3.8.7). Catalysed by acyl-CoA dehydrogenase: KV397_14560; short-chain 2-methylacyl-CoA dehydrogenase: KV397_08365.
  2-Methylprop-2-enoyl-CoA <=> (S)-3-Hydroxyisobutyryl-CoA. 2-Methylprop-2-enoyl-CoA + H2O <=> (S)-3-Hydroxyisobutyryl-CoA (R04224, EC 4.2.1.17). Catalysed by enoyl-CoA hydratase: KV397_01995.
  (S)-3-Hydroxyisobutyrate <=> (S)-Methylmalonate semialdehyde. (S)-3-Hydroxyisobutyrate + NAD+ <=> (S)-Methylmalonate semialdehyde + NADH + H+ (R05066, EC 1.1.1.31). Catalysed by 3-hydroxyisobutyrate dehydrogenase: mmsB (KV397_01990), KV397_11360.
  (S)-Methylmalonate semialdehyde <=> Propanoyl-CoA. (S)-Methylmalonate semialdehyde + CoA + NAD+ <=> Propanoyl-CoA + CO2 + NADH + H+ (R00935, EC 1.2.1.27). Catalysed by malonate-semialdehyde dehydrogenase (acetylating) / methylmalonate-semialdehyde dehydrogenase: KV397_01730, KV397_01980, KV397_04755.
  (S)-Methylmalonate semialdehyde <=> Methylmalonate. (S)-Methylmalonate semialdehyde + NAD+ + H2O <=> Methylmalonate + NADH + H+ (R03869, EC 1.2.1.3). Catalysed by aldehyde dehydrogenase (NAD+): KV397_06595, KV397_16505.
  (S)-Methylmalonate semialdehyde <=> L-3-Aminoisobutanoate. L-3-Aminoisobutanoate + 2-Oxoglutarate <=> (S)-Methylmalonate semialdehyde + L-Glutamate (R04188, EC 2.6.1.22). Catalysed by 4-aminobutyrate aminotransferase / (S)-3-amino-2-methylpropionate transaminase / 5-aminovalerate transaminase: gabT, KV397_12070.
